De Novo Triacylglycerol Biosynthesis TG(20:2(11Z,14Z)/16:1(9Z)/22:2(13Z,16Z)) (SMP0034563, PW035465)

Organism: Homo sapiens
Category: Metabolic

Description:
A triglyceride (TG, triacylglycerol, TAG, or triacylglyceride) is an ester derived from glycerol and three fatty acids. Triglycerides are the main constituents of body fat in humans and other animals, as well as vegetable fat. They are also present in the blood to enable the bidirectional transference of adipose fat and blood glucose from the liver, and are a major component of human skin oils. (Wikipedia) De novo biosynthesis of triglycerides is also known as the phosphatidic acid pathway, and it is mainly associated with the liver and adipose tissue. All membrane-localized enzymes are coloured dark green in the image. First, dihydroxyacetone phosphate (or glycerone phosphate) from glycolysis is used by the cytosolic enzyme glycerol-3-phosphate dehydrogenase [NAD(+)] to synthesize sn-glycerol 3-phosphate. Second, the mitochondrial outer membrane enzyme glycerol-3-phosphate acyltransferase esterifies an acyl-group to the sn-1 position of sn-glycerol 3-phosphate to form 1-acyl-sn-glycerol 3-phosphate (lysophosphatidic acid or LPA). The next three steps are localized to the endoplasmic reticulum membrane. The enzyme 1-acyl-sn-glycerol-3-phosphate acyltransferase converts LPA into phosphatidic acid (1,2-diacyl-sn-glycerol 3-phosphate) by esterifying an acyl-group to the sn-2 position of the glycerol backbone. Next, magnesium-dependent phosphatidate phosphatase catalyzes the conversion of phosphatidic acid into diacylglycerol. Last, the enzyme diacylglycerol O-acyltransferase synthesizes triacylglycerol from diacylglycerol and a fatty acyl-CoA.

Reactions and transport:
1. NADH + Dihydroxyacetone phosphate + Hydrogen Ion => NAD + Glycerol 3-phosphate; catalysed by Glycerol-3-phosphate dehydrogenase [NAD(+)], cytoplasmic (GPD1)
2. Eicosadienoyl-CoA + Glycerol 3-phosphate => Coenzyme A + LPA(20:2(11Z,14Z)/0:0); catalysed by Glycerol-3-phosphate acyltransferase 1, mitochondrial (GPAM)
3. Palmitoleyl-CoA + LPA(20:2(11Z,14Z)/0:0) => Coenzyme A + PA(20:2(11Z,14Z)/16:1(9Z)); catalysed by 1-acyl-sn-glycerol-3-phosphate acyltransferase alpha (AGPAT1)
4. Water + PA(20:2(11Z,14Z)/16:1(9Z)) => DG(20:2(11Z,14Z)/16:1(9Z)/0:0) + Phosphate; catalysed by Phosphatidate phosphatase LPIN1 (LPIN1)
5. DG(20:2(11Z,14Z)/16:1(9Z)/0:0) + Docosadienoyl-CoA => Coenzyme A + TG(20:2(11Z,14Z)/16:1(9Z)/22:2(13Z,16Z)); catalysed by Diacylglycerol O-acyltransferase 1 (DGAT1)

Linked pathways:
Glycolysis via Dihydroxyacetone phosphate

Proteins:
Glycerol-3-phosphate acyltransferase 1, mitochondrial (GPAM, Q9HCL2); Glycerol-3-phosphate dehydrogenase [NAD(+)], cytoplasmic (GPD1, P21695); 1-acyl-sn-glycerol-3-phosphate acyltransferase alpha (AGPAT1, Q99943); Diacylglycerol O-acyltransferase 1 (DGAT1, O75907); Phosphatidate phosphatase LPIN1 (LPIN1, Q14693)

Metabolites:
Coenzyme A; DG(20:2(11Z,14Z)/16:1(9Z)/0:0); Dihydroxyacetone phosphate; Docosadienoyl-CoA; Eicosadienoyl-CoA; Glycerol 3-phosphate; Hydrogen Ion; LPA(20:2(11Z,14Z)/0:0); NAD; NADH; PA(20:2(11Z,14Z)/16:1(9Z)); Palmitoleyl-CoA; Phosphate; TG(20:2(11Z,14Z)/16:1(9Z)/22:2(13Z,16Z)); Water

References:
PMID 18238778, PMID 21873652, PMID 16214399, PMID 8944226, PMID 24549054, PMID 7772607, PMID 14702039, PMID 17974005